A KEGG organism pathway
Organism: Bacillus sp. WP8 (Prokaryotes > Bacteria > Bacilli > Bacillus)
Genes are placed on KEGG's reference pathway by orthology. The organism may not use every step.

Reactions:
3-Hydroxyanthranilate => Cinnavalininate. 2 3-Hydroxyanthranilate + 4 Oxygen <=> Cinnavalininate + 2 Superoxide + 2 Hydrogen peroxide + 2 H+ (R02670, EC 1.11.1.6). Catalysed by catalase: QR42_04645, QR42_18570.
Indole-3-acetaldehyde => Indole-3-acetate. Indole-3-acetaldehyde + NAD+ + H2O <=> Indole-3-acetate + NADH + H+ (R02678, EC 1.2.1.3). Catalysed by aldehyde dehydrogenase (NAD+): QR42_09040, QR42_09450, QR42_17275.
(Indol-3-yl)acetamide => Indole-3-acetate. (Indol-3-yl)acetamide + H2O <=> Indole-3-acetate + Ammonia (R03096, EC 3.5.1.4). Catalysed by amidase: QR42_01460.
3-Indoleacetonitrile => Indole-3-acetate. 3-Indoleacetonitrile + 2 H2O <=> Indole-3-acetate + Ammonia (R03093, EC 3.5.5.1). Catalysed by nitrilase: QR42_08830.
2-Oxoadipate => Glutaryl-CoA. 2-Oxoadipate + CoA + NAD+ <=> Glutaryl-CoA + CO2 + NADH + H+ (R01933, EC 1.2.1.-). Catalysed by dihydrolipoyl dehydrogenase: acoL (QR42_02685), QR42_05890, QR42_06085, QR42_06935, QR42_10845; 2-oxoglutarate dehydrogenase E2 component (dihydrolipoamide succinyltransferase): QR42_09470.
Acetoacetyl-CoA => Acetyl-CoA. 2 Acetyl-CoA <=> CoA + Acetoacetyl-CoA (R00238, EC 2.3.1.9). Catalysed by acetyl-CoA C-acetyltransferase: QR42_12030, QR42_16885.
5-Hydroxyindoleacetaldehyde => 5-Hydroxyindoleacetate. 5-Hydroxyindoleacetaldehyde + NAD+ + H2O <=> 5-Hydroxyindoleacetate + H+ + NADH (R04903, EC 1.2.1.3). Catalysed by aldehyde dehydrogenase (NAD+): QR42_09040, QR42_09450, QR42_17275.
Melatonin => 6-Hydroxymelatonin. Melatonin + [Reduced NADPH---hemoprotein reductase] + Oxygen <=> 6-Hydroxymelatonin + [Oxidized NADPH---hemoprotein reductase] + H2O (R03629, EC 1.14.14.1). Catalysed by cytochrome P450 / NADPH-cytochrome P450 reductase: QR42_08590.

This pathway is Tryptophan metabolism - Bacillus sp. WP8.
KEGG pathway bacw00380
Class: Metabolism > Amino acid metabolism
